Results_151015_negative_control_0.25_iMM904_NADcorrected_1127_FTHFLm_YPD_g_m_n_c (tlawrence3/Tasmanian-Devil): Folate Metabolism
Organism: Saccharomyces cerevisiae S288C
7 reactions and 2 genes.
The model file names no subsystems; reactions are grouped by the subsystem or pathway that their identifiers have in BiGG, VMH, KEGG or MetaCyc, so a group may be only a fragment of its pathway.

- 5_Formyltetrahydrofolate → 5 10 Methenyltetrahydrofolate in the mitochondrion. 5 formethyltetrahydrofolate cyclo ligase  mitochondrial (EC 6.3.3.2), no gene assigned.
- 5 10 Methenyltetrahydrofolate ⇌ 10_Formyltetrahydrofolate in the mitochondrion. Methenyltetrahydrifikate cyclohydrolase  mitochondrial (EC 1.5.1.15, 3.5.4.9), encoded by MIS1.
- Formate + 5 6 7 8 Tetrahydrofolate ⇌ 10_Formyltetrahydrofolate in the mitochondrion. Formate tetrahydrofolate ligase  mitochondrial irreversible (EC 6.3.4.3), encoded by MIS1.
- 5 10 Methylenetetrahydrofolate ⇌ 5 10 Methenyltetrahydrofolate in the mitochondrion. Methylenetetrahydrofolate dehydrogenase  NADP   mitochondrial (EC 1.5.1.5), encoded by MIS1.
- Formate + 5 6 7 8 Tetrahydrofolate → 10_Formyltetrahydrofolate in the cytosol. Formate-tetrahydrofolate ligase (EC 6.3.4.3), encoded by ADE3.
- 5 10 Methenyltetrahydrofolate ⇌ 10_Formyltetrahydrofolate in the cytosol. Methenyltetrahydrofolate cyclohydrolase (EC 1.5.1.15, 3.5.4.9), encoded by ADE3.
- 5 10 Methylenetetrahydrofolate ⇌ 5 10 Methenyltetrahydrofolate in the cytosol. Methylenetetrahydrofolate dehydrogenase (NADP) (EC 1.5.1.5), encoded by ADE3.